Pathway: Metabolic pathways - Neorhizobium petrolearium (part 3 of 10)
KEGG pathway npm01100
Organism: Neorhizobium petrolearium (Prokaryotes > Bacteria > Alphaproteobacteria > Neorhizobium)
Derived from the reference map by orthology, which does not show that the pathway is active here.
Only part of this genome's gene assignments is listed here.

[Threonine biosynthesis, aspartate => homoserine => threonine (module M00018, complete in this genome)]
2. 4-Phospho-L-aspartate <=> L-Aspartate 4-semialdehyde. Reaction R02291 (QEO92_23450), as in step 2 of module M00016.
3. L-Aspartate 4-semialdehyde <=> L-Homoserine. L-Homoserine + NAD+ <=> L-Aspartate 4-semialdehyde + NADH + H+ (R01773, EC 1.1.1.3). Catalysed by homoserine dehydrogenase: QEO92_08460. Alternatively: L-Homoserine + NADP+ <=> L-Aspartate 4-semialdehyde + NADPH + H+ (R01775, EC 1.1.1.3). Catalysed by homoserine dehydrogenase: QEO92_08460.
4. L-Homoserine <=> O-Phospho-L-homoserine. ATP + L-Homoserine <=> ADP + O-Phospho-L-homoserine (R01771, EC 2.7.1.39). Catalysed by homoserine kinase type II: QEO92_02920.
5. O-Phospho-L-homoserine <=> L-Threonine. O-Phospho-L-homoserine + H2O <=> L-Threonine + Orthophosphate (R01466, EC 4.2.3.1). Catalysed by threonine synthase: thrC (QEO92_02990).

[Denitrification, nitrate => nitrogen (module M00529, complete in this genome)]
1. Nitrate <=> Nitrite. Nitrite + Acceptor + H2O <=> Nitrate + Reduced acceptor (R00798, EC 1.7.99.-). Catalysed by assimilatory nitrate reductase catalytic subunit: QEO92_21020; nitrate reductase (cytochrome): napA (QEO92_30615), napA (QEO92_31785); nitrate reductase (cytochrome), electron transfer subunit: QEO92_30620, QEO92_31790.
Alternative to step 1: Nitrate <=> Nitrite. 2 Ferrocytochrome + Nitrate <=> 2 Ferricytochrome + Nitrite + H2O (R03071, EC 1.9.6.1). Catalysed by nitrate reductase (cytochrome): napA.
2. Nitrite <=> Nitric oxide. Nitric oxide + H2O + Ferricytochrome c <=> Nitrite + Ferrocytochrome c + H+ (R00783, EC 1.7.2.1). Catalysed by nitrite reductase (NO-forming): nirK (QEO92_12125). Alternatively: Nitric oxide + H2O + Oxidized azurin <=> Nitrite + Reduced azurin + H+ (R00785, EC 1.7.2.1). Catalysed by nitrite reductase (NO-forming): nirK.
3. Nitric oxide <=> Nitrous oxide. 2 Nitric oxide + 2 Ferrocytochrome c + 2 H+ <=> Nitrous oxide + 2 Ferricytochrome c + H2O (R00294, EC 1.7.2.5). Catalysed by nitric oxide reductase subunit C: QEO92_30535; nitric oxide reductase subunit B: QEO92_30530.
4. Nitrous oxide <=> Nitrogen. Nitrogen + 2 Ferricytochrome c + H2O <=> Nitrous oxide + 2 Ferrocytochrome c + 2 H+ (R02804, EC 1.7.2.4). Catalysed by nitrous-oxide reductase: nosZ (QEO92_18860).

[Trehalose biosynthesis, D-glucose-1P => trehalose (module M00565, complete in this genome)]
1. D-Glucose 1-phosphate <=> ADP-glucose. ATP + D-Glucose 1-phosphate <=> Diphosphate + ADP-glucose (R00948, EC 2.7.7.27). Catalysed by glucose-1-phosphate adenylyltransferase: glgC (QEO92_16975).
2. ADP-glucose <=> Amylose. ADP-glucose + Amylose <=> ADP + Amylose (R02421, EC 2.4.1.21). Catalysed by starch synthase: glgA (QEO92_16980), glgA (QEO92_17715).
3. Amylose <=> Starch (R02110, EC 2.4.1.18). Catalysed by 1,4-alpha-glucan branching enzyme: glgB (QEO92_02700), glgB (QEO92_16970).
4. Starch <=> Maltodextrin. Starch + n H2O <=> (n+1) Maltodextrin (R11261, EC 3.2.1.68). Catalysed by isoamylase: glgX (QEO92_17725).
5. Maltodextrin <=> 1-alpha-D-[(1->4)-alpha-D-Glucosyl](n-1)-alpha-D-glucopyranoside (R01824, EC 5.4.99.15). Catalysed by (1->4)-alpha-D-glucan 1-alpha-D-glucosylmutase: treY (QEO92_16205).
6. 1-alpha-D-[(1->4)-alpha-D-Glucosyl](n-1)-alpha-D-glucopyranoside <=> alpha,alpha-Trehalose. 1-alpha-D-[(1->4)-alpha-D-Glucosyl](n-1)-alpha-D-glucopyranoside + H2O <=> alpha,alpha-Trehalose + Maltodextrin (R11256, EC 3.2.1.141). Catalysed by maltooligosyltrehalose trehalohydrolase: treZ (QEO92_16200).

[Adenine ribonucleotide degradation, AMP => Urate (module M00958, complete in this genome)]
1. AMP <=> IMP. Reaction R00181.
2. IMP <=> Inosine. IMP + H2O <=> Inosine + Orthophosphate (R01126, EC 3.1.3.5). Catalysed by 5'/3'-nucleotidase: surE (QEO92_08175); 5'-nucleotidase / UDP-sugar diphosphatase: QEO92_16725.
3. From the substrate of step 1: AMP <=> Adenosine. AMP + H2O <=> Adenosine + Orthophosphate (R00183, EC 3.1.3.5). Catalysed by 5'/3'-nucleotidase: surE; 5'-nucleotidase / UDP-sugar diphosphatase: QEO92_16725.
4. Adenosine <=> Inosine. Adenosine + H2O <=> Inosine + Ammonia (R01560, EC 3.5.4.4). Catalysed by adenosine deaminase: QEO92_26005; purine-nucleoside/S-methyl-5'-thioadenosine phosphorylase / adenosine deaminase: pgeF (QEO92_12480).
5. Inosine <=> Hypoxanthine. Inosine + Orthophosphate <=> Hypoxanthine + alpha-D-Ribose 1-phosphate (R01863, EC 2.4.2.1). Catalysed by purine-nucleoside phosphorylase: QEO92_25980; purine-nucleoside/S-methyl-5'-thioadenosine phosphorylase / adenosine deaminase: pgeF.
6. Hypoxanthine <=> Xanthine. Hypoxanthine + NAD+ + H2O <=> Xanthine + NADH + H+ (R01768, EC 1.17.1.4). Catalysed by xanthine dehydrogenase YagR molybdenum-binding subunit: QEO92_18010, QEO92_20190; xanthine dehydrogenase YagS FAD-binding subunit: QEO92_18015, QEO92_20185; xanthine dehydrogenase small subunit: xdhA (QEO92_13085); xanthine dehydrogenase large subunit: xdhB (QEO92_13090), QEO92_19610; xanthine dehydrogenase YagT iron-sulfur-binding subunit: QEO92_18020, QEO92_20180.
7. Xanthine <=> Urate. Xanthine + NAD+ + H2O <=> Urate + NADH + H+ (R02103, EC 1.17.1.4). Catalysed by xanthine dehydrogenase YagR molybdenum-binding subunit: QEO92_18010, QEO92_20190; xanthine dehydrogenase YagS FAD-binding subunit: QEO92_18015, QEO92_20185; xanthine dehydrogenase small subunit: xdhA; xanthine dehydrogenase large subunit: xdhB, QEO92_19610; xanthine dehydrogenase YagT iron-sulfur-binding subunit: QEO92_18020, QEO92_20180.

[Guanine ribonucleotide biosynthesis, IMP => GDP,GTP (module M00050, complete in this genome)]
1. IMP <=> Xanthosine 5'-phosphate. IMP + NAD+ + H2O <=> Xanthosine 5'-phosphate + NADH + H+ (R01130, EC 1.1.1.205). Catalysed by IMP dehydrogenase: guaB (QEO92_02035).
2. Xanthosine 5'-phosphate <=> GMP. ATP + Xanthosine 5'-phosphate + Ammonia <=> AMP + Diphosphate + GMP (R01230, EC 6.3.5.2). Catalysed by GMP synthase (glutamine-hydrolysing): QEO92_21455, guaA (QEO92_26550). Alternatively: ATP + Xanthosine 5'-phosphate + L-Glutamine + H2O <=> AMP + Diphosphate + GMP + L-Glutamate (R01231, EC 6.3.5.2). Catalysed by GMP synthase (glutamine-hydrolysing): QEO92_21455, guaA.
3. GMP <=> GDP. ATP + GMP <=> ADP + GDP (R00332, EC 2.7.4.8). Catalysed by guanylate kinase: gmk (QEO92_04985).
4. GDP <=> GTP. ATP + GDP <=> ADP + GTP (R00330, EC 2.7.4.6). Catalysed by nucleoside-diphosphate kinase: ndk (QEO92_05065).

[Pyrimidine ribonucleotide biosynthesis, UMP => UDP/UTP,CDP/CTP (module M00052, complete in this genome)]
1. UMP <=> UDP. ATP + UMP <=> ADP + UDP (R00158, EC 2.7.4.22). Catalysed by uridylate kinase: pyrH (QEO92_08665).
2. UDP <=> UTP. ATP + UDP <=> ADP + UTP (R00156, EC 2.7.4.6). Catalysed by nucleoside-diphosphate kinase: ndk.
3. UTP <=> CTP. ATP + UTP + Ammonia <=> ADP + Orthophosphate + CTP (R00571, EC 6.3.4.2). Catalysed by CTP synthase: QEO92_09985. Alternatively: ATP + UTP + L-Glutamine + H2O <=> ADP + Orthophosphate + CTP + L-Glutamate (R00573, EC 6.3.4.2). Catalysed by CTP synthase: QEO92_09985.
4. CTP <=> CDP. ATP + CDP <=> ADP + CTP (R00570, EC 2.7.4.6). Catalysed by nucleoside-diphosphate kinase: ndk.

[Histidine degradation, histidine => N-formiminoglutamate => glutamate (module M00045, complete in this genome)]
1. L-Histidine <=> Urocanate. L-Histidine <=> Urocanate + Ammonia (R01168, EC 4.3.1.3). Catalysed by histidine ammonia-lyase: hutH (QEO92_15310), QEO92_26820.
2. Urocanate <=> 4-Imidazolone-5-propanoate. 4-Imidazolone-5-propanoate <=> Urocanate + H2O (R02914, EC 4.2.1.49). Catalysed by urocanate hydratase: QEO92_12050, QEO92_15320.
3. 4-Imidazolone-5-propanoate <=> N-Formimino-L-glutamate. 4-Imidazolone-5-propanoate + H2O <=> N-Formimino-L-glutamate (R02288, EC 3.5.2.7). Catalysed by imidazolonepropionase: hutI (QEO92_15305).
4. N-Formimino-L-glutamate <=> N-Formyl-L-glutamate. N-Formimino-L-glutamate + H2O <=> N-Formyl-L-glutamate + Ammonia (R02286, EC 3.5.3.13). Catalysed by formimidoylglutamate deiminase: QEO92_15300.
5. N-Formyl-L-glutamate <=> L-Glutamate. N-Formyl-L-glutamate + H2O <=> Formate + L-Glutamate (R00525, EC 3.5.1.68). Catalysed by N-formylglutamate deformylase: hutG (QEO92_15315).

[Coenzyme A biosynthesis, pantothenate => CoA (module M00120, complete in this genome)]
1. Pantothenate <=> D-4'-Phosphopantothenate. ATP + Pantothenate <=> ADP + D-4'-Phosphopantothenate (R03018, EC 2.7.1.33). Catalysed by type I pantothenate kinase: coaA (QEO92_23775).
2. D-4'-Phosphopantothenate <=> (R)-4'-Phosphopantothenoyl-L-cysteine. CTP + D-4'-Phosphopantothenate + L-Cysteine <=> CMP + Diphosphate + (R)-4'-Phosphopantothenoyl-L-cysteine (R04231, EC 6.3.2.5). Catalysed by phosphopantothenoylcysteine decarboxylase / phosphopantothenate---cysteine ligase: coaBC (QEO92_26790).
3. (R)-4'-Phosphopantothenoyl-L-cysteine <=> Pantetheine 4'-phosphate. (R)-4'-Phosphopantothenoyl-L-cysteine <=> Pantetheine 4'-phosphate + CO2 (R03269, EC 4.1.1.36). Catalysed by phosphopantothenoylcysteine decarboxylase / phosphopantothenate---cysteine ligase: coaBC.
4. Pantetheine 4'-phosphate <=> Dephospho-CoA. ATP + Pantetheine 4'-phosphate <=> Diphosphate + Dephospho-CoA (R03035, EC 2.7.7.3). Catalysed by pantetheine-phosphate adenylyltransferase: coaD (QEO92_09825).
5. Dephospho-CoA <=> CoA. ATP + Dephospho-CoA <=> ADP + CoA (R00130, EC 2.7.1.24). Catalysed by dephospho-CoA kinase: coaE (QEO92_23605).

[Galactonate degradation, De Ley-Doudoroff pathway, galactonate => glycerate-3P (module M00552, complete in this genome)]
1. D-Galactonate <=> 2-Dehydro-3-deoxy-D-galactonate. D-Galactonate <=> 2-Dehydro-3-deoxy-D-galactonate + H2O (R03033, EC 4.2.1.6). Catalysed by galactonate dehydratase: QEO92_20880, QEO92_20985, QEO92_24920.
2. 2-Dehydro-3-deoxy-D-galactonate <=> 2-Dehydro-3-deoxy-6-phospho-D-galactonate. ATP + 2-Dehydro-3-deoxy-D-galactonate <=> ADP + 2-Dehydro-3-deoxy-6-phospho-D-galactonate (R03387, EC 2.7.1.58). Catalysed by 2-dehydro-3-deoxygalactonokinase: QEO92_11920, QEO92_11925.
3. 2-Dehydro-3-deoxy-6-phospho-D-galactonate <=> D-Glyceraldehyde 3-phosphate. 2-Dehydro-3-deoxy-6-phospho-D-galactonate <=> Pyruvate + D-Glyceraldehyde 3-phosphate (R01064, EC 4.1.2.21). Catalysed by 2-dehydro-3-deoxyphosphogalactonate aldolase: QEO92_11930.
4. D-Glyceraldehyde 3-phosphate <=> 3-Phospho-D-glyceroyl phosphate. Reaction R01061 (gap), as in step 3 of module M00165.
5. 3-Phospho-D-glyceroyl phosphate <=> 3-Phospho-D-glycerate. Reaction R01512 (QEO92_16515), as in step 2 of module M00165.

[Molybdenum cofactor biosynthesis, GTP => molybdenum cofactor (module M00880, complete in this genome)]
1. GTP <=> (8S)-3',8-Cyclo-7,8-dihydroguanosine 5'-triphosphate. GTP + S-Adenosyl-L-methionine + Reduced acceptor <=> (8S)-3',8-Cyclo-7,8-dihydroguanosine 5'-triphosphate + 5'-Deoxyadenosine + L-Methionine + Acceptor (R09394, EC 4.1.99.22). Catalysed by GTP 3',8-cyclase: moaA (QEO92_09185).
2. (8S)-3',8-Cyclo-7,8-dihydroguanosine 5'-triphosphate <=> Precursor Z. (8S)-3',8-Cyclo-7,8-dihydroguanosine 5'-triphosphate + H2O <=> Precursor Z + Diphosphate (R11372, EC 4.6.1.17). Catalysed by cyclic pyranopterin monophosphate synthase: moaC (QEO92_09955).
3. Precursor Z <=> Molybdopterin. Precursor Z + 2 Thiocarboxy-[sulfur-carrier protein] <=> Molybdopterin + 2 Sulfur-carrier protein (R09395, EC 2.8.1.12). Catalysed by molybdopterin synthase catalytic subunit: QEO92_05095.
4. Molybdopterin <=> Adenylated molybdopterin. ATP + Molybdopterin <=> Diphosphate + Adenylated molybdopterin (R09726, EC 2.7.7.75). Catalysed by molybdopterin adenylyltransferase: moaB (QEO92_02405).
5. Adenylated molybdopterin <=> Molybdoenzyme molybdenum cofactor. Adenylated molybdopterin + Molybdate <=> Molybdoenzyme molybdenum cofactor + AMP + H2O (R09735, EC 2.10.1.1). Catalysed by molybdopterin molybdotransferase: QEO92_09960.

[GDP-D-Rha4N biosynthesis, Fru-6P => GDP-D-Rha4N (module M01006, complete in this genome)]
1. D-Fructose 6-phosphate <=> D-Mannose 6-phosphate. D-Mannose 6-phosphate <=> D-Fructose 6-phosphate (R00772, EC 5.3.1.8). Catalysed by mannose-6-phosphate isomerase: QEO92_20105.
2. D-Mannose 6-phosphate <=> D-Mannose 1-phosphate (R01818, EC 5.4.2.8). Catalysed by phosphomannomutase: QEO92_25935.
3. D-Mannose 1-phosphate <=> GDP-mannose. GTP + D-Mannose 1-phosphate <=> Diphosphate + GDP-mannose (R00885, EC 2.7.7.13). Catalysed by mannose-1-phosphate guanylyltransferase: QEO92_14260, QEO92_25930.
4. GDP-mannose <=> GDP-4-dehydro-6-deoxy-D-mannose. GDP-mannose <=> GDP-4-dehydro-6-deoxy-D-mannose + H2O (R00888, EC 4.2.1.47). Catalysed by GDPmannose 4,6-dehydratase: gmd (QEO92_05835).
5. GDP-4-dehydro-6-deoxy-D-mannose <=> GDP-4-amino-4,6-dideoxy-alpha-D-mannose. GDP-4-amino-4,6-dideoxy-alpha-D-mannose + 2-Oxoglutarate <=> GDP-4-dehydro-6-deoxy-D-mannose + L-Glutamate (R10460, EC 2.6.1.102). Catalysed by perosamine synthetase: QEO92_01440.

[Adenine ribonucleotide biosynthesis, IMP => ADP,ATP (module M00049, complete in this genome)]
1. IMP <=> N6-(1,2-Dicarboxyethyl)-AMP. GTP + IMP + L-Aspartate <=> GDP + Orthophosphate + N6-(1,2-Dicarboxyethyl)-AMP (R01135, EC 6.3.4.4). Catalysed by adenylosuccinate synthase: QEO92_16005.
2. N6-(1,2-Dicarboxyethyl)-AMP <=> AMP. N6-(1,2-Dicarboxyethyl)-AMP <=> Fumarate + AMP (R01083, EC 4.3.2.2). Catalysed by adenylosuccinate lyase: purB.
3. AMP <=> ADP. ATP + AMP <=> 2 ADP (R00127, EC 2.7.4.3). Catalysed by adenylate kinase: QEO92_07345.
4. ADP <=> ATP. ATP + NDP <=> ADP + Nucleoside triphosphate (R00331, EC 2.7.4.6). Catalysed by nucleoside-diphosphate kinase: ndk.

[C1-unit interconversion, prokaryotes (module M00140, complete in this genome)]
1. Tetrahydrofolate <=> 5,10-Methylenetetrahydrofolate. 5,10-Methylenetetrahydrofolate + Glycine + H2O <=> Tetrahydrofolate + L-Serine (R00945, EC 2.1.2.1). Catalysed by glycine hydroxymethyltransferase: glyA (QEO92_05320).
2. 5,10-Methylenetetrahydrofolate <=> 5,10-Methenyltetrahydrofolate. 5,10-Methylenetetrahydrofolate + NADP+ <=> 5,10-Methenyltetrahydrofolate + NADPH (R01220, EC 1.5.1.5). Catalysed by methylenetetrahydrofolate dehydrogenase (NADP+) / methenyltetrahydrofolate cyclohydrolase: folD (QEO92_01615).
3. 5,10-Methenyltetrahydrofolate <=> 10-Formyltetrahydrofolate. 5,10-Methenyltetrahydrofolate + H2O <=> 10-Formyltetrahydrofolate + H+ (R01655, EC 3.5.4.9). Catalysed by methylenetetrahydrofolate dehydrogenase (NADP+) / methenyltetrahydrofolate cyclohydrolase: folD.
4. 10-Formyltetrahydrofolate <=> Tetrahydrofolate. Tetrahydrofolate + Formate + ATP <=> ADP + Orthophosphate + 10-Formyltetrahydrofolate (R00943, EC 6.3.4.3). Catalysed by formate--tetrahydrofolate ligase: QEO92_12810.

[Entner-Doudoroff pathway, glucose-6P => glyceraldehyde-3P + pyruvate (module M00008, complete in this genome)]
1. beta-D-Glucose 6-phosphate <=> D-Glucono-1,5-lactone 6-phosphate. Reaction R02736 (zwf), as in step 1 of module M00004.
2. D-Glucono-1,5-lactone 6-phosphate <=> 6-Phospho-D-gluconate. Reaction R02035 (pgl), as in step 2 of module M00004.
3. 6-Phospho-D-gluconate <=> 2-Dehydro-3-deoxy-6-phospho-D-gluconate. 6-Phospho-D-gluconate <=> 2-Dehydro-3-deoxy-6-phospho-D-gluconate + H2O (R02036, EC 4.2.1.12). Catalysed by phosphogluconate dehydratase: edd (QEO92_01655).
4. 2-Dehydro-3-deoxy-6-phospho-D-gluconate <=> D-Glyceraldehyde 3-phosphate + Pyruvate (R05605, EC 4.1.2.14). Catalysed by 2-dehydro-3-deoxyphosphogluconate aldolase / (4S)-4-hydroxy-2-oxoglutarate aldolase: QEO92_27140.

[Assimilatory sulfate reduction, sulfate => H2S (module M00176, complete in this genome)]
1. Sulfate <=> Adenylyl sulfate. ATP + Sulfate <=> Diphosphate + Adenylyl sulfate (R00529, EC 2.7.7.4). Catalysed by bifunctional enzyme CysN/CysC: cysN (QEO92_27670); sulfate adenylyltransferase subunit 1: cysN (QEO92_03265); sulfate adenylyltransferase subunit 2: cysD (QEO92_03270), cysD (QEO92_27665).
2. Adenylyl sulfate <=> 3'-Phosphoadenylyl sulfate. ATP + Adenylyl sulfate <=> ADP + 3'-Phosphoadenylyl sulfate (R00509, EC 2.7.1.25). Catalysed by bifunctional enzyme CysN/CysC: cysN.
3. 3'-Phosphoadenylyl sulfate <=> Sulfite. Thioredoxin + 3'-Phosphoadenylyl sulfate <=> Thioredoxin disulfide + Sulfite + Adenosine 3',5'-bisphosphate (R02021, EC 1.8.4.8). Catalysed by phosphoadenosine phosphosulfate reductase: QEO92_03275.
4. Sulfite <=> Hydrogen sulfide. Hydrogen sulfide + 3 NADP+ + 3 H2O <=> Sulfite + 3 NADPH + 3 H+ (R00858, EC 1.8.1.2). Catalysed by sulfite reductase (NADPH) flavoprotein alpha-component: QEO92_19575; sulfite reductase (NADPH) hemoprotein beta-component: QEO92_08895.

[Glycine cleavage system (module M00621, complete in this genome)]
1. Glycine + Lipoylprotein <=> [Protein]-S8-aminomethyldihydrolipoyllysine + CO2 (R03425, EC 1.4.4.2). Catalysed by glycine cleavage system P protein (glycine dehydrogenase): gcvP (QEO92_10315).
2. [Protein]-S8-aminomethyldihydrolipoyllysine + Tetrahydrofolate <=> Dihydrolipoylprotein + 5,10-Methylenetetrahydrofolate + Ammonia (R04125, EC 2.1.2.10). Catalysed by glycine cleavage system T protein (aminomethyltransferase): gcvT (QEO92_10305).
3. Dihydrolipoylprotein <=> Lipoylprotein. Dihydrolipoylprotein + NAD+ <=> Lipoylprotein + NADH + H+ (R03815, EC 1.8.1.4). Catalysed by dihydrolipoyl dehydrogenase: lpdA.
4. From the substrate of step 2: Glycine + Tetrahydrofolate <=> Ammonia + 5,10-Methylenetetrahydrofolate. Glycine + Tetrahydrofolate + NAD+ <=> 5,10-Methylenetetrahydrofolate + Ammonia + CO2 + NADH + H+ (R01221, EC 1.4.1.27). Catalysed by glycine cleavage system P protein (glycine dehydrogenase): gcvP; dihydrolipoyl dehydrogenase: lpdA; glycine cleavage system T protein (aminomethyltransferase): gcvT; glycine cleavage system H protein: gcvH (QEO92_10310).

[Leucine biosynthesis, 2-oxoisovalerate => 2-oxoisocaproate (module M00432, complete in this genome)]
1. 3-Methyl-2-oxobutanoic acid + Acetyl-CoA <=> alpha-Isopropylmalate. alpha-Isopropylmalate + CoA <=> Acetyl-CoA + 3-Methyl-2-oxobutanoic acid + H2O (R01213, EC 2.3.3.13). Catalysed by 2-isopropylmalate synthase: cimA (QEO92_04830), leuA (QEO92_12735).
2. alpha-Isopropylmalate => (2R,3S)-3-Isopropylmalate. alpha-Isopropylmalate <=> 2-Isopropylmaleate + H2O (R03968, EC 4.2.1.33). Catalysed by 3-isopropylmalate/(R)-2-methylmalate dehydratase large subunit: leuC (QEO92_21745), leuC (QEO92_29200); 3-isopropylmalate/(R)-2-methylmalate dehydratase small subunit: leuD (QEO92_23430), leuD (QEO92_29195). Then: (2R,3S)-3-Isopropylmalate <=> 2-Isopropylmaleate + H2O (R04001, EC 4.2.1.33). Catalysed by 3-isopropylmalate/(R)-2-methylmalate dehydratase large subunit: leuC; 3-isopropylmalate/(R)-2-methylmalate dehydratase small subunit: leuD.
3. (2R,3S)-3-Isopropylmalate <=> 4-Methyl-2-oxopentanoate. (2R,3S)-3-Isopropylmalate + NAD+ <=> (2S)-2-Isopropyl-3-oxosuccinate + NADH + H+ (R04426, EC 1.1.1.85). Catalysed by 3-isopropylmalate dehydrogenase: leuB (QEO92_23440). Then: 4-Methyl-2-oxopentanoate + CO2 <=> (2S)-2-Isopropyl-3-oxosuccinate (R01652). Non-enzymatic.

[Fatty acid biosynthesis, initiation (module M00082, complete in this genome)]
1. Acetyl-CoA <=> Malonyl-CoA. ATP + Acetyl-CoA + HCO3- <=> ADP + Orthophosphate + Malonyl-CoA (R00742, EC 6.4.1.2). Catalysed by acetyl-CoA carboxylase, biotin carboxylase subunit: accC (QEO92_06845); acetyl-CoA carboxylase carboxyl transferase subunit alpha: QEO92_20800; acetyl-CoA carboxylase carboxyl transferase subunit beta: accD (QEO92_23690); acetyl-CoA carboxylase biotin carboxyl carrier protein: accB (QEO92_06850).
2. Malonyl-CoA <=> Malonyl-[acyl-carrier protein]. Malonyl-CoA + Acyl-carrier protein <=> CoA + Malonyl-[acyl-carrier protein] (R01626, EC 2.3.1.39). Catalysed by [acyl-carrier-protein] S-malonyltransferase: fabD (QEO92_04955).
3. From the substrate of step 1: Acetyl-CoA <=> Acetyl-[acyl-carrier protein]. Reaction R01624.
4. Acetyl-[acyl-carrier protein] + Malonyl-[acyl-carrier protein] <=> Acetoacetyl-[acp]. Reaction R04355 (fabB, fabF, QEO92_10450, QEO92_10455), as in step 1 of module M00083.
Alternative to steps 3-4: Acetyl-CoA + Malonyl-[acyl-carrier protein] <=> Acetoacetyl-[acp]. Acetyl-CoA + Malonyl-[acyl-carrier protein] <=> Acetoacetyl-[acp] + CoA + CO2 (R10707, EC 2.3.1.180). Catalysed by 3-oxoacyl-[acyl-carrier-protein] synthase III: QEO92_05390.

[Lipoic acid biosynthesis, plants and bacteria, octanoyl-ACP => dihydrolipoyl-E2/H (module M00881, complete in this genome)]
1. Octanoyl-[acp] <=> [Lipoyl-carrier protein E2]-N6-octanoyl-L-lysine. Octanoyl-[acp] + Lipoyl-carrier protein E2 <=> [Lipoyl-carrier protein E2]-N6-octanoyl-L-lysine + Acyl-carrier protein (R12427, EC 2.3.1.181). Catalysed by lipoyl(octanoyl) transferase: lipB (QEO92_10190).
2. [Lipoyl-carrier protein E2]-N6-octanoyl-L-lysine <=> Enzyme N6-(dihydrolipoyl)lysine. [Lipoyl-carrier protein E2]-N6-octanoyl-L-lysine + [Fe-S] cluster scaffold protein carrying a [4Fe-4S]2+ cluster + 2 S-Adenosyl-L-methionine + 2 Reduced [2Fe-2S] ferredoxin + 8 H+ <=> Enzyme N6-(dihydrolipoyl)lysine + [Fe-S] cluster scaffold protein + 2 Hydrogen sulfide + 4 Fe2+ + 2 L-Methionine + 2 5'-Deoxyadenosine + 2 Oxidized [2Fe-2S] ferredoxin (R12423, EC 2.8.1.8). Catalysed by lipoyl synthase: lipA (QEO92_08790).
3. From the substrate of step 1: Octanoyl-[acp] <=> [Glycine cleavage system H]-N6-octanoyl-L-lysine. Octanoyl-[acp] + Glycine cleavage system H <=> [Glycine cleavage system H]-N6-octanoyl-L-lysine + Acyl-carrier protein (R12428, EC 2.3.1.181). Catalysed by lipoyl(octanoyl) transferase: lipB.
4. [Glycine cleavage system H]-N6-octanoyl-L-lysine <=> Dihydrolipoylprotein. [Glycine cleavage system H]-N6-octanoyl-L-lysine + [Fe-S] cluster scaffold protein carrying a [4Fe-4S]2+ cluster + 2 S-Adenosyl-L-methionine + 2 Reduced [2Fe-2S] ferredoxin + 8 H+ <=> Dihydrolipoylprotein + [Fe-S] cluster scaffold protein + 2 Hydrogen sulfide + 4 Fe2+ + 2 L-Methionine + 2 5'-Deoxyadenosine + 2 Oxidized [2Fe-2S] ferredoxin (R12424, EC 2.8.1.8). Catalysed by lipoyl synthase: lipA.

[Guanine ribonucleotide degradation, GMP => Urate (module M00959, complete in this genome)]
1. GMP <=> Guanosine. GMP + H2O <=> Guanosine + Orthophosphate (R01227, EC 3.1.3.5). Catalysed by 5'/3'-nucleotidase: surE; 5'-nucleotidase / UDP-sugar diphosphatase: QEO92_16725.
2. Guanosine <=> Guanine. Guanosine + Orthophosphate <=> Guanine + alpha-D-Ribose 1-phosphate (R02147, EC 2.4.2.1). Catalysed by purine-nucleoside phosphorylase: QEO92_25980; purine-nucleoside/S-methyl-5'-thioadenosine phosphorylase / adenosine deaminase: pgeF.
3. Guanine <=> Xanthine. Guanine + H2O <=> Xanthine + Ammonia (R01676, EC 3.5.4.3). Catalysed by guanine deaminase: guaD (QEO92_13130).
4. Xanthine <=> Urate. Reaction R02103 (QEO92_18010, QEO92_20190, QEO92_18015, QEO92_20185, xdhA, xdhB, QEO92_19610, QEO92_18020, QEO92_20180), as in step 7 of module M00958.

[Ectoine degradation, ectoine => aspartate (module M00919, complete in this genome)]
1. Ectoine <=> N(alpha)-Acetyl-L-2,4-diaminobutyrate. Ectoine + H2O <=> N(alpha)-Acetyl-L-2,4-diaminobutyrate (R09800, EC 3.5.4.44). Catalysed by ectoine hydrolase: doeA (QEO92_19405).
2. N(alpha)-Acetyl-L-2,4-diaminobutyrate <=> L-2,4-Diaminobutanoate. N(alpha)-Acetyl-L-2,4-diaminobutyrate + H2O <=> L-2,4-Diaminobutanoate + Acetate (R09801, EC 3.5.1.125). Catalysed by N2-acetyl-L-2,4-diaminobutanoate deacetylase: QEO92_06315, doeB (QEO92_19400).
3. L-2,4-Diaminobutanoate <=> L-Aspartate 4-semialdehyde. L-Glutamate + L-Aspartate 4-semialdehyde <=> 2-Oxoglutarate + L-2,4-Diaminobutanoate (R06977, EC 2.6.1.76). Catalysed by L-2,4-diaminobutyrate transaminase: QEO92_19460.
4. L-Aspartate 4-semialdehyde <=> L-Aspartate. L-Aspartate 4-semialdehyde + NAD+ + H2O <=> L-Aspartate + NADH + H+ (R09805, EC 1.2.1.-). Catalysed by aspartate-semialdehyde dehydrogenase: QEO92_19455.

[Thiamine salvage pathway, HMP/HET => TMP (module M00899, complete in this genome)]
1. 5-(2-Hydroxyethyl)-4-methylthiazole <=> 4-Methyl-5-(2-phosphooxyethyl)thiazole. ATP + 5-(2-Hydroxyethyl)-4-methylthiazole <=> ADP + 4-Methyl-5-(2-phosphooxyethyl)thiazole (R04448, EC 2.7.1.50). Catalysed by hydroxyethylthiazole kinase: thiM (QEO92_26935).
2. New starting compound: 4-Amino-5-hydroxymethyl-2-methylpyrimidine <=> 4-Amino-2-methyl-5-(phosphooxymethyl)pyrimidine. ATP + 4-Amino-5-hydroxymethyl-2-methylpyrimidine <=> ADP + 4-Amino-2-methyl-5-(phosphooxymethyl)pyrimidine (R03471, EC 2.7.1.49). Catalysed by hydroxymethylpyrimidine/phosphomethylpyrimidine kinase: thiD (QEO92_26925).
3. 4-Amino-2-methyl-5-(phosphooxymethyl)pyrimidine <=> 4-Amino-5-hydroxymethyl-2-methylpyrimidine diphosphate. ATP + 4-Amino-2-methyl-5-(phosphooxymethyl)pyrimidine <=> ADP + 4-Amino-5-hydroxymethyl-2-methylpyrimidine diphosphate (R04509, EC 2.7.4.7). Catalysed by hydroxymethylpyrimidine/phosphomethylpyrimidine kinase: thiD.
4. 4-Amino-5-hydroxymethyl-2-methylpyrimidine diphosphate + 4-Methyl-5-(2-phosphooxyethyl)thiazole <=> Thiamin monophosphate. 4-Amino-5-hydroxymethyl-2-methylpyrimidine diphosphate + 4-Methyl-5-(2-phosphooxyethyl)thiazole <=> Diphosphate + Thiamin monophosphate (R03223, EC 2.5.1.3). Catalysed by thiamine-phosphate pyrophosphorylase: QEO92_16600, thiE (QEO92_26930).

[Serine biosynthesis, glycerate-3P => serine (module M00020, complete in this genome)]
1. 3-Phospho-D-glycerate <=> 3-Phosphonooxypyruvate. 3-Phospho-D-glycerate + NAD+ <=> 3-Phosphonooxypyruvate + NADH + H+ (R01513, EC 1.1.1.95). Catalysed by D-3-phosphoglycerate dehydrogenase / 2-oxoglutarate reductase: serA (QEO92_16280), QEO92_22295.
2. 3-Phosphonooxypyruvate <=> O-Phospho-L-serine. O-Phospho-L-serine + 2-Oxoglutarate <=> 3-Phosphonooxypyruvate + L-Glutamate (R04173, EC 2.6.1.52). Catalysed by phosphoserine aminotransferase: QEO92_16285.
3. O-Phospho-L-serine <=> L-Serine. O-Phospho-L-serine + H2O <=> L-Serine + Orthophosphate (R00582, EC 3.1.3.3). Catalysed by phosphoserine phosphatase: serB (QEO92_10875).

[Proline biosynthesis, glutamate => proline (module M00015, complete in this genome)]
1. L-Glutamate <=> L-Glutamyl 5-phosphate. ATP + L-Glutamate <=> ADP + L-Glutamyl 5-phosphate (R00239, EC 2.7.2.11). Catalysed by glutamate 5-kinase: proB (QEO92_23340).
2. L-Glutamyl 5-phosphate <=> L-Glutamate 5-semialdehyde. L-Glutamate 5-semialdehyde + Orthophosphate + NADP+ <=> L-Glutamyl 5-phosphate + NADPH + H+ (R03313, EC 1.2.1.41). Catalysed by glutamate-5-semialdehyde dehydrogenase: QEO92_23345.
3. L-Glutamate 5-semialdehyde <=> (S)-1-Pyrroline-5-carboxylate. L-Glutamate 5-semialdehyde <=> (S)-1-Pyrroline-5-carboxylate + H2O (R03314). Non-enzymatic.
4. (S)-1-Pyrroline-5-carboxylate <=> L-Proline. L-Proline + NADP+ <=> (S)-1-Pyrroline-5-carboxylate + NADPH + H+ (R01251, EC 1.5.1.2). Catalysed by pyrroline-5-carboxylate reductase: proC (QEO92_12450), proC (QEO92_15130).

[Propanoyl-CoA metabolism, propanoyl-CoA => succinyl-CoA (module M00741, complete in this genome)]
1. Propanoyl-CoA <=> (S)-Methylmalonyl-CoA. ATP + Propanoyl-CoA + HCO3- <=> ADP + Orthophosphate + (S)-Methylmalonyl-CoA (R01859, EC 6.4.1.3). Catalysed by propionyl-CoA carboxylase alpha subunit: QEO92_24970; propionyl-CoA carboxylase beta subunit: QEO92_24955.
2. (S)-Methylmalonyl-CoA <=> (R)-Methylmalonyl-CoA. (R)-Methylmalonyl-CoA <=> (S)-Methylmalonyl-CoA (R02765, EC 5.1.99.1). Catalysed by methylmalonyl-CoA/ethylmalonyl-CoA epimerase: mce (QEO92_06610).
3. (R)-Methylmalonyl-CoA <=> Succinyl-CoA (R00833, EC 5.4.99.2). Catalysed by methylmalonyl-CoA mutase: scpA (QEO92_24975).

[UDP-Glc biosynthesis, Glc => UDP-Glc (module M00549, complete in this genome)]
1. alpha-D-Glucose <=> alpha-D-Glucose 6-phosphate. Reaction R01786 (QEO92_18490, QEO92_25860, QEO92_28710), as in step 1 of module M00001.
2. alpha-D-Glucose 6-phosphate <=> D-Glucose 1-phosphate. D-Glucose 1-phosphate <=> alpha-D-Glucose 6-phosphate (R00959, EC 5.4.2.2). Catalysed by phosphoglucomutase: QEO92_16985.
3. D-Glucose 1-phosphate <=> UDP-glucose. UTP + D-Glucose 1-phosphate <=> Diphosphate + UDP-glucose (R00289, EC 2.7.7.9). Catalysed by UTP--glucose-1-phosphate uridylyltransferase: galU (QEO92_16765), QEO92_18230.

[Betaine biosynthesis, choline => betaine (module M00555, complete in this genome)]
1. Choline <=> Betaine aldehyde. Choline + Acceptor <=> Betaine aldehyde + Reduced acceptor (R01025, EC 1.1.99.1). Catalysed by choline dehydrogenase: betA (QEO92_03320).
2. Betaine aldehyde <=> Betaine. Betaine aldehyde + NAD+ + H2O <=> Betaine + NADH + 2 H+ (R02565, EC 1.2.1.8). Catalysed by betaine-aldehyde dehydrogenase: betB (QEO92_03325). Alternatively: Betaine aldehyde + NADP+ + H2O <=> Betaine + NADPH + 2 H+ (R02566, EC 1.2.1.8). Catalysed by betaine-aldehyde dehydrogenase: betB.

[Assimilatory nitrate reduction, nitrate => ammonia (module M00531, complete in this genome)]
1. Nitrate <=> Nitrite. Reaction R00798 (QEO92_21020, napA, QEO92_30620, QEO92_31790), as in step 1 of module M00529.
2. Nitrite <=> Ammonia. Ammonia + 3 NAD+ + 2 H2O <=> Nitrite + 3 NADH + 3 H+ (R00787, EC 1.7.1.4). Catalysed by nitrite reductase [NAD(P)H] small subunit: nirD (QEO92_18215), nirD (QEO92_21025); nitrite reductase [NAD(P)H] large subunit: nirB (QEO92_18210). Alternatively: Ammonia + 3 NADP+ + 2 H2O <=> Nitrite + 3 NADPH + 3 H+ (R00789, EC 1.7.1.4). Catalysed by nitrite reductase [NAD(P)H] small subunit: nirD; nitrite reductase [NAD(P)H] large subunit: nirB.

[Phosphatidylcholine (PC) biosynthesis, PE => PC (module M00091, complete in this genome)]
1. Phosphatidylethanolamine <=> Phosphatidyl-N-methylethanolamine. S-Adenosyl-L-methionine + Phosphatidylethanolamine <=> S-Adenosyl-L-homocysteine + Phosphatidyl-N-methylethanolamine (R02056, EC 2.1.1.17). Catalysed by phosphatidylethanolamine/phosphatidyl-N-methylethanolamine N-methyltransferase: QEO92_07900, QEO92_10660, QEO92_11935, QEO92_20175, QEO92_26670.
2. Phosphatidyl-N-methylethanolamine <=> Phosphatidyl-N-dimethylethanolamine. S-Adenosyl-L-methionine + Phosphatidyl-N-methylethanolamine <=> S-Adenosyl-L-homocysteine + Phosphatidyl-N-dimethylethanolamine (R03424, EC 2.1.1.71). Catalysed by phosphatidylethanolamine/phosphatidyl-N-methylethanolamine N-methyltransferase: QEO92_07900, QEO92_10660, QEO92_11935, QEO92_20175, QEO92_26670.
3. Phosphatidyl-N-dimethylethanolamine <=> Phosphatidylcholine. S-Adenosyl-L-methionine + Phosphatidyl-N-dimethylethanolamine <=> S-Adenosyl-L-homocysteine + Phosphatidylcholine (R01320, EC 2.1.1.71). Catalysed by phosphatidylethanolamine/phosphatidyl-N-methylethanolamine N-methyltransferase: QEO92_07900, QEO92_10660, QEO92_11935, QEO92_20175, QEO92_26670.

[Phosphatidylethanolamine (PE) biosynthesis, PA => PS => PE (module M00093, complete in this genome)]
1. Phosphatidate <=> CDP-diacylglycerol. CTP + Phosphatidate <=> Diphosphate + CDP-diacylglycerol (R01799, EC 2.7.7.41). Catalysed by phosphatidate cytidylyltransferase: QEO92_08680.
